# Biosynthesis of secondary metabolites - Pseudoalteromonas agarivorans (part 1 of 3)
KEGG pathway paga01110
Organism: Pseudoalteromonas agarivorans (Prokaryotes > Bacteria > other Gammaproteobacteria > Pseudoalteromonas)
The steps and any description are KEGG's general ones. This genome's genes are matched to them by orthology.
Class: Pathway map

Valine/isoleucine biosynthesis, pyruvate => valine / 2-oxobutanoate => isoleucine (module M00019, complete in this genome)
(1) Pyruvate <=> (S)-2-Acetolactate. (S)-2-Acetolactate + CO2 <=> 2 Pyruvate (R00226, EC 2.2.1.6). Catalysed by acetolactate synthase I/II/III large subunit: ilvB (PAGA_a0309), ilvB (PAGA_b0849); acetolactate synthase I/III small subunit: ilvH (PAGA_b0848); acetolactate synthase II small subunit: ilvM (PAGA_a0310).
(2) (S)-2-Acetolactate <=> 3-Hydroxy-3-methyl-2-oxobutanoic acid (R05071, EC 1.1.1.86). Catalysed by ketol-acid reductoisomerase: ilvC (PAGA_a2741).
(3) 3-Hydroxy-3-methyl-2-oxobutanoic acid <=> (R)-2,3-Dihydroxy-3-methylbutanoate. (R)-2,3-Dihydroxy-3-methylbutanoate + NADP+ <=> 3-Hydroxy-3-methyl-2-oxobutanoic acid + NADPH + H+ (R04440, EC 1.1.1.86). Catalysed by ketol-acid reductoisomerase: ilvC.
  Alternative to steps 2-3: (S)-2-Acetolactate => (R)-2,3-Dihydroxy-3-methylbutanoate. (R)-2,3-Dihydroxy-3-methylbutanoate + NADP+ <=> (S)-2-Acetolactate + NADPH + H+ (R04439, EC 1.1.1.86). Catalysed by ketol-acid reductoisomerase: ilvC.
(4) (R)-2,3-Dihydroxy-3-methylbutanoate <=> 3-Methyl-2-oxobutanoic acid. (R)-2,3-Dihydroxy-3-methylbutanoate <=> 3-Methyl-2-oxobutanoic acid + H2O (R04441, EC 4.2.1.9). Catalysed by dihydroxy-acid dehydratase: ilvD (PAGA_a0311).
(5) 3-Methyl-2-oxobutanoic acid <=> L-Valine. L-Valine + 2-Oxoglutarate <=> 3-Methyl-2-oxobutanoic acid + L-Glutamate (R01214, EC 2.6.1.42). Catalysed by branched-chain amino acid aminotransferase: ilvE (PAGA_a1629).
(6) New starting compound: 2-Oxobutanoate <=> (S)-2-Aceto-2-hydroxybutanoate. Pyruvate + 2-Oxobutanoate <=> (S)-2-Aceto-2-hydroxybutanoate + CO2 (R08648, EC 2.2.1.6). Catalysed by acetolactate synthase I/II/III large subunit: ilvB; acetolactate synthase I/III small subunit: ilvH; acetolactate synthase II small subunit: ilvM.
(7) (S)-2-Aceto-2-hydroxybutanoate <=> (R)-3-Hydroxy-3-methyl-2-oxopentanoate (R05069, EC 1.1.1.86). Catalysed by ketol-acid reductoisomerase: ilvC.
(8) (R)-3-Hydroxy-3-methyl-2-oxopentanoate <=> (R)-2,3-Dihydroxy-3-methylpentanoate. (R)-2,3-Dihydroxy-3-methylpentanoate + NADP+ <=> (R)-3-Hydroxy-3-methyl-2-oxopentanoate + NADPH + H+ (R05068, EC 1.1.1.86). Catalysed by ketol-acid reductoisomerase: ilvC.
(9) (R)-2,3-Dihydroxy-3-methylpentanoate <=> (S)-3-Methyl-2-oxopentanoic acid. (R)-2,3-Dihydroxy-3-methylpentanoate <=> (S)-3-Methyl-2-oxopentanoic acid + H2O (R05070, EC 4.2.1.9). Catalysed by dihydroxy-acid dehydratase: ilvD.
(10) (S)-3-Methyl-2-oxopentanoic acid <=> L-Isoleucine. L-Isoleucine + 2-Oxoglutarate <=> (S)-3-Methyl-2-oxopentanoic acid + L-Glutamate (R02199, EC 2.6.1.42). Catalysed by branched-chain amino acid aminotransferase: ilvE.

Histidine biosynthesis, PRPP => histidine (module M00026, complete in this genome)
(1) 5-Phospho-alpha-D-ribose 1-diphosphate <=> 1-(5-Phospho-D-ribosyl)-ATP. 1-(5-Phospho-D-ribosyl)-ATP + Diphosphate <=> ATP + 5-Phospho-alpha-D-ribose 1-diphosphate (R01071, EC 2.4.2.17). Catalysed by ATP phosphoribosyltransferase: hisG (PAGA_b0878).
(2) 1-(5-Phospho-D-ribosyl)-ATP <=> Phosphoribosyl-AMP. 1-(5-Phospho-D-ribosyl)-ATP + H2O <=> Phosphoribosyl-AMP + Diphosphate (R04035, EC 3.6.1.31). Catalysed by phosphoribosyl-AMP cyclohydrolase / phosphoribosyl-ATP pyrophosphohydrolase: hisIE (PAGA_b0869).
(3) Phosphoribosyl-AMP <=> 5-(5-Phospho-D-ribosylaminoformimino)-1-(5-phosphoribosyl)-imidazole-4-carboxamide. Phosphoribosyl-AMP + H2O <=> 5-(5-Phospho-D-ribosylaminoformimino)-1-(5-phosphoribosyl)-imidazole-4-carboxamide (R04037, EC 3.5.4.19). Catalysed by phosphoribosyl-AMP cyclohydrolase / phosphoribosyl-ATP pyrophosphohydrolase: hisIE.
(4) 5-(5-Phospho-D-ribosylaminoformimino)-1-(5-phosphoribosyl)-imidazole-4-carboxamide <=> N-(5'-Phospho-D-1'-ribulosylformimino)-5-amino-1-(5''-phospho-D-ribosyl)-4-imidazolecarboxamide (R04640, EC 5.3.1.16). Catalysed by phosphoribosylformimino-5-aminoimidazole carboxamide ribotide isomerase: hisA (PAGA_b0871).
(5) N-(5'-Phospho-D-1'-ribulosylformimino)-5-amino-1-(5''-phospho-D-ribosyl)-4-imidazolecarboxamide <=> D-erythro-1-(Imidazol-4-yl)glycerol 3-phosphate. N-(5'-Phospho-D-1'-ribulosylformimino)-5-amino-1-(5''-phospho-D-ribosyl)-4-imidazolecarboxamide + L-Glutamine <=> D-erythro-1-(Imidazol-4-yl)glycerol 3-phosphate + 1-(5'-Phosphoribosyl)-5-amino-4-imidazolecarboxamide + L-Glutamate (R04558, EC 4.3.2.10). Catalysed by imidazole glycerol-phosphate synthase subunit HisF: hisF (PAGA_b0870); imidazole glycerol-phosphate synthase subunit HisH: hisH (PAGA_b0872).
(6) D-erythro-1-(Imidazol-4-yl)glycerol 3-phosphate <=> 3-(Imidazol-4-yl)-2-oxopropyl phosphate. D-erythro-1-(Imidazol-4-yl)glycerol 3-phosphate <=> 3-(Imidazol-4-yl)-2-oxopropyl phosphate + H2O (R03457, EC 4.2.1.19). Catalysed by imidazoleglycerol-phosphate dehydratase / histidinol-phosphatase: hisB (PAGA_b0873).
(7) 3-(Imidazol-4-yl)-2-oxopropyl phosphate <=> L-Histidinol phosphate. L-Histidinol phosphate + 2-Oxoglutarate <=> 3-(Imidazol-4-yl)-2-oxopropyl phosphate + L-Glutamate (R03243, EC 2.6.1.9). Catalysed by histidinol-phosphate aminotransferase: hisC (PAGA_b0874).
(8) L-Histidinol phosphate <=> L-Histidinol. L-Histidinol phosphate + H2O <=> L-Histidinol + Orthophosphate (R03013, EC 3.1.3.15). Catalysed by imidazoleglycerol-phosphate dehydratase / histidinol-phosphatase: hisB.
(9) L-Histidinol <=> L-Histidinal. L-Histidinol + NAD+ <=> L-Histidinal + NADH + H+ (R03012, EC 1.1.1.23). Catalysed by histidinol dehydrogenase: hisD (PAGA_b0876).
(10) L-Histidinal <=> L-Histidine. L-Histidinal + H2O + NAD+ <=> L-Histidine + NADH + H+ (R01163, EC 1.1.1.23). Catalysed by histidinol dehydrogenase: hisD.

Heme biosynthesis, plants and bacteria, glutamate => heme (module M00121, complete in this genome)
(1) L-Glutamate <=> L-Glutamyl-tRNA(Glu). tRNA(Glu) + L-Glutamate + ATP <=> L-Glutamyl-tRNA(Glu) + Diphosphate + AMP (R05578, EC 6.1.1.17). Catalysed by glutamyl-tRNA synthetase: gltX (PAGA_a0808).
(2) L-Glutamyl-tRNA(Glu) <=> (S)-4-Amino-5-oxopentanoate. L-Glutamyl-tRNA(Glu) + NADPH + H+ <=> (S)-4-Amino-5-oxopentanoate + tRNA(Glu) + NADP+ (R04109, EC 1.2.1.70). Catalysed by glutamyl-tRNA reductase: hemA (PAGA_a1338).
(3) (S)-4-Amino-5-oxopentanoate <=> 5-Aminolevulinate. 5-Aminolevulinate <=> (S)-4-Amino-5-oxopentanoate (R02272, EC 5.4.3.8). Catalysed by glutamate-1-semialdehyde 2,1-aminomutase: hemL (PAGA_a2877).
(4) 5-Aminolevulinate <=> Porphobilinogen. 2 5-Aminolevulinate <=> Porphobilinogen + 2 H2O (R00036, EC 4.2.1.24). Catalysed by porphobilinogen synthase: hemB (PAGA_a3821).
(5) Porphobilinogen <=> Hydroxymethylbilane. 4 Porphobilinogen + H2O <=> Hydroxymethylbilane + 4 Ammonia (R00084, EC 2.5.1.61). Catalysed by hydroxymethylbilane synthase: hemC (PAGA_a0124).
(6) Hydroxymethylbilane <=> Uroporphyrinogen III. Hydroxymethylbilane <=> Uroporphyrinogen III + H2O (R03165, EC 4.2.1.75). Catalysed by uroporphyrinogen III methyltransferase / synthase: hemDX (PAGA_a0125).
(7) Uroporphyrinogen III <=> Coproporphyrinogen III. Uroporphyrinogen III <=> Coproporphyrinogen III + 4 CO2 (R03197, EC 4.1.1.37). Catalysed by uroporphyrinogen decarboxylase: hemE (PAGA_a3771).
(8) Coproporphyrinogen III <=> Protoporphyrinogen IX. Coproporphyrinogen III + Oxygen <=> Protoporphyrinogen IX + 2 CO2 + 2 H2O (R03220, EC 1.3.3.3). Catalysed by coproporphyrinogen III oxidase: hemF (PAGA_a0037). Alternatively: Coproporphyrinogen III + 2 S-Adenosyl-L-methionine <=> Protoporphyrinogen IX + 2 CO2 + 2 L-Methionine + 2 5'-Deoxyadenosine (R06895, EC 1.3.98.3). Catalysed by oxygen-independent coproporphyrinogen III oxidase: hemN (PAGA_a0333).
(9) Protoporphyrinogen IX => Protoporphyrin. Protoporphyrinogen IX + 3 Acceptor <=> Protoporphyrin + 3 Reduced acceptor (R12605, EC 1.3.99.-). Catalysed by protoporphyrinogen IX oxidase: PAGA_a2875.
(10) Protoporphyrin <=> Heme. Protoporphyrin + Fe2+ <=> Heme + 2 H+ (R00310, EC 4.98.1.1). Catalysed by protoporphyrin/coproporphyrin ferrochelatase: hemH (PAGA_b0181).

Riboflavin biosynthesis, plants and bacteria, GTP => riboflavin/FMN/FAD (module M00125, complete in this genome)
(1) GTP <=> 2,5-Diamino-6-(5-phospho-D-ribosylamino)pyrimidin-4(3H)-one. GTP + 4 H2O <=> Formate + 2,5-Diamino-6-(5-phospho-D-ribosylamino)pyrimidin-4(3H)-one + 2 Orthophosphate (R00425, EC 3.5.4.25). Catalysed by GTP cyclohydrolase II: ribA (PAGA_a0733); 3,4-dihydroxy 2-butanone 4-phosphate synthase / GTP cyclohydrolase II: ribBA (PAGA_a2999).
(2) 2,5-Diamino-6-(5-phospho-D-ribosylamino)pyrimidin-4(3H)-one <=> 5-Amino-6-(5'-phosphoribosylamino)uracil. 2,5-Diamino-6-(5-phospho-D-ribosylamino)pyrimidin-4(3H)-one + H2O <=> 5-Amino-6-(5'-phosphoribosylamino)uracil + Ammonia (R03459, EC 3.5.4.26). Catalysed by diaminohydroxyphosphoribosylaminopyrimidine deaminase / 5-amino-6-(5-phosphoribosylamino)uracil reductase: ribD (PAGA_a3002).
(3) 5-Amino-6-(5'-phosphoribosylamino)uracil <=> 5-Amino-6-(5'-phospho-D-ribitylamino)uracil. 5-Amino-6-(5'-phospho-D-ribitylamino)uracil + NADP+ <=> 5-Amino-6-(5'-phosphoribosylamino)uracil + NADPH + H+ (R03458, EC 1.1.1.193). Catalysed by diaminohydroxyphosphoribosylaminopyrimidine deaminase / 5-amino-6-(5-phosphoribosylamino)uracil reductase: ribD.
(4) 5-Amino-6-(5'-phospho-D-ribitylamino)uracil <=> 5-Amino-6-(1-D-ribitylamino)uracil. 5-Amino-6-(5'-phospho-D-ribitylamino)uracil + H2O <=> 5-Amino-6-(1-D-ribitylamino)uracil + Orthophosphate (R07280, EC 3.1.3.104). Catalysed by FMN hydrolase / 5-amino-6-(5-phospho-D-ribitylamino)uracil phosphatase: PAGA_a0115.
(5) New starting compound: D-Ribulose 5-phosphate <=> L-3,4-Dihydroxybutan-2-one 4-phosphate. D-Ribulose 5-phosphate <=> L-3,4-Dihydroxybutan-2-one 4-phosphate + Formate (R07281, EC 4.1.99.12). Catalysed by 3,4-dihydroxy 2-butanone 4-phosphate synthase: ribB (PAGA_a1558); 3,4-dihydroxy 2-butanone 4-phosphate synthase / GTP cyclohydrolase II: ribBA.
(6) 5-Amino-6-(1-D-ribitylamino)uracil + L-3,4-Dihydroxybutan-2-one 4-phosphate <=> 6,7-Dimethyl-8-(D-ribityl)lumazine. 5-Amino-6-(1-D-ribitylamino)uracil + L-3,4-Dihydroxybutan-2-one 4-phosphate <=> 6,7-Dimethyl-8-(D-ribityl)lumazine + 2 H2O + Orthophosphate (R04457, EC 2.5.1.78). Catalysed by 6,7-dimethyl-8-ribityllumazine synthase: ribH (PAGA_a2998).
(7) 6,7-Dimethyl-8-(D-ribityl)lumazine <=> Riboflavin. 2 6,7-Dimethyl-8-(D-ribityl)lumazine <=> Riboflavin + 5-Amino-6-(1-D-ribitylamino)uracil (R00066, EC 2.5.1.9). Catalysed by riboflavin synthase: ribE (PAGA_a1741), ribE (PAGA_a3000).
(8) Riboflavin <=> FMN. ATP + Riboflavin <=> ADP + FMN (R00549, EC 2.7.1.26). Catalysed by riboflavin kinase / FMN adenylyltransferase: ribF (PAGA_a1189).
(9) FMN <=> FAD. ATP + FMN <=> Diphosphate + FAD (R00161, EC 2.7.7.2). Catalysed by riboflavin kinase / FMN adenylyltransferase: ribF.

Ubiquinone biosynthesis, prokaryotes, chorismate (+ polyprenyl-PP) => ubiquinol (module M00117, complete in this genome)
(1) Chorismate <=> 4-Hydroxybenzoate. 4-Hydroxybenzoate + Pyruvate <=> Chorismate (R01302, EC 4.1.3.40). Catalysed by chorismate lyase: ubiC (PAGA_a2952).
(2) 4-Hydroxybenzoate + all-trans-Polyprenyl diphosphate <=> 4-Hydroxy-3-polyprenylbenzoate. all-trans-Polyprenyl diphosphate + 4-Hydroxybenzoate <=> 4-Hydroxy-3-polyprenylbenzoate + Diphosphate (R05000, EC 2.5.1.39). Catalysed by 4-hydroxybenzoate polyprenyltransferase: ubiA (PAGA_a2951).
(3) 4-Hydroxy-3-polyprenylbenzoate <=> 2-Polyprenylphenol. 2-Polyprenylphenol + CO2 <=> 4-Hydroxy-3-polyprenylbenzoate (R04985, EC 4.1.1.98). Catalysed by 4-hydroxy-3-polyprenylbenzoate decarboxylase: ubiD (PAGA_a0131); flavin prenyltransferase: ubiX (PAGA_a2938).
(4) 2-Polyprenylphenol <=> 2-Polyprenyl-6-hydroxyphenol. 2-Polyprenylphenol + NADPH + H+ + Oxygen <=> 2-Polyprenyl-6-hydroxyphenol + NADP+ + H2O (R08768, EC 1.14.13.240). Catalysed by 2-polyprenylphenol 6-hydroxylase: PAGA_a3136.
(5) 2-Polyprenyl-6-hydroxyphenol <=> 2-Polyprenyl-6-methoxyphenol. 2-Polyprenyl-6-hydroxyphenol + S-Adenosyl-L-methionine <=> 2-Polyprenyl-6-methoxyphenol + S-Adenosyl-L-homocysteine (R08769, EC 2.1.1.222). Catalysed by 2-polyprenyl-6-hydroxyphenyl methylase / 3-demethylubiquinone-9 3-methyltransferase: ubiG (PAGA_a2108).
(6) 2-Polyprenyl-6-methoxyphenol <=> 2-Methoxy-6-all-trans-polyprenyl-1,4-benzoquinol. 2-Polyprenyl-6-methoxyphenol + Oxygen <=> 2-Methoxy-6-all-trans-polyprenyl-1,4-benzoquinol + H2O (R12658, EC 1.14.13.-). Catalysed by 2-octaprenyl-6-methoxyphenol hydroxylase: ubiH (PAGA_a3137).
(7) 2-Methoxy-6-all-trans-polyprenyl-1,4-benzoquinol <=> 5-Methoxy-2-methyl-3-(all-trans-polyprenyl)benzene-1,4-diol. S-Adenosyl-L-methionine + 2-Methoxy-6-all-trans-polyprenyl-1,4-benzoquinol <=> S-Adenosyl-L-homocysteine + 5-Methoxy-2-methyl-3-(all-trans-polyprenyl)benzene-1,4-diol (R09737, EC 2.1.1.201). Catalysed by demethylmenaquinone methyltransferase / 2-methoxy-6-polyprenyl-1,4-benzoquinol methylase: ubiE (PAGA_a3810).
(8) 5-Methoxy-2-methyl-3-(all-trans-polyprenyl)benzene-1,4-diol <=> 3-Demethylubiquinol. 5-Methoxy-2-methyl-3-(all-trans-polyprenyl)benzene-1,4-diol + Reduced acceptor + Oxygen <=> 3-Demethylubiquinol + Acceptor + H2O (R12067, EC 1.14.99.60). Catalysed by 3-demethoxyubiquinol 3-hydroxylase: ubiF (PAGA_a1329).
(9) 3-Demethylubiquinol <=> Ubiquinol. S-Adenosyl-L-methionine + 3-Demethylubiquinol <=> S-Adenosyl-L-homocysteine + Ubiquinol (R12657, EC 2.1.1.64). Catalysed by 2-polyprenyl-6-hydroxyphenyl methylase / 3-demethylubiquinone-9 3-methyltransferase: ubiG.

Siroheme biosynthesis, glutamyl-tRNA => siroheme (module M00846, complete in this genome)
(1) L-Glutamyl-tRNA(Glu) <=> (S)-4-Amino-5-oxopentanoate. Reaction R04109 (hemA), as in step 2 of module M00121.
(2) (S)-4-Amino-5-oxopentanoate <=> 5-Aminolevulinate. Reaction R02272 (hemL), as in step 3 of module M00121.
(3) 5-Aminolevulinate <=> Porphobilinogen. Reaction R00036 (hemB), as in step 4 of module M00121.
(4) Porphobilinogen <=> Hydroxymethylbilane. Reaction R00084 (hemC), as in step 5 of module M00121.
(5) Hydroxymethylbilane <=> Uroporphyrinogen III. Reaction R03165 (hemDX), as in step 6 of module M00121.
(6) Uroporphyrinogen III <=> Precorrin 2. 2 S-Adenosyl-L-methionine + Uroporphyrinogen III <=> 2 S-Adenosyl-L-homocysteine + Precorrin 2 (R03194, EC 2.1.1.107). Catalysed by uroporphyrin-III C-methyltransferase / precorrin-2 dehydrogenase / sirohydrochlorin ferrochelatase: cysG (PAGA_a0289); uroporphyrin-III C-methyltransferase: cobA (PAGA_a1692); uroporphyrinogen III methyltransferase / synthase: hemDX.
(7) Precorrin 2 <=> Sirohydrochlorin. Precorrin 2 + NAD+ <=> Sirohydrochlorin + NADH + H+ (R03947, EC 1.3.1.76). Catalysed by uroporphyrin-III C-methyltransferase / precorrin-2 dehydrogenase / sirohydrochlorin ferrochelatase: cysG.
(8) Sirohydrochlorin <=> Siroheme. Siroheme + 2 H+ <=> Fe2+ + Sirohydrochlorin (R02864, EC 4.99.1.4). Catalysed by uroporphyrin-III C-methyltransferase / precorrin-2 dehydrogenase / sirohydrochlorin ferrochelatase: cysG.

Shikimate pathway, phosphoenolpyruvate + erythrose-4P => chorismate (module M00022, complete in this genome)
(1) Phosphoenolpyruvate + D-Erythrose 4-phosphate <=> 2-Dehydro-3-deoxy-D-arabino-heptonate 7-phosphate. Phosphoenolpyruvate + D-Erythrose 4-phosphate + H2O <=> 2-Dehydro-3-deoxy-D-arabino-heptonate 7-phosphate + Orthophosphate (R01826, EC 2.5.1.54). Catalysed by 3-deoxy-7-phosphoheptulonate synthase: aroF (PAGA_b0960).
(2) 2-Dehydro-3-deoxy-D-arabino-heptonate 7-phosphate <=> 3-Dehydroquinate. 2-Dehydro-3-deoxy-D-arabino-heptonate 7-phosphate <=> 3-Dehydroquinate + Orthophosphate (R03083, EC 4.2.3.4). Catalysed by 3-dehydroquinate synthase: aroB (PAGA_a0380).
(3) 3-Dehydroquinate <=> 3-Dehydroshikimate. 3-Dehydroquinate <=> 3-Dehydroshikimate + H2O (R03084, EC 4.2.1.10). Catalysed by 3-dehydroquinate dehydratase II: aroQ (PAGA_a3573).
(4) 3-Dehydroshikimate <=> Shikimate. Shikimate + NADP+ <=> 3-Dehydroshikimate + NADPH + H+ (R02413, EC 1.1.1.25). Catalysed by shikimate dehydrogenase: aroE (PAGA_a0039).
(5) Shikimate <=> Shikimate 3-phosphate. ATP + Shikimate <=> ADP + Shikimate 3-phosphate (R02412, EC 2.7.1.71). Catalysed by shikimate kinase: aroK (PAGA_a0379).
(6) Shikimate 3-phosphate <=> 5-O-(1-Carboxyvinyl)-3-phosphoshikimate. Phosphoenolpyruvate + Shikimate 3-phosphate <=> Orthophosphate + 5-O-(1-Carboxyvinyl)-3-phosphoshikimate (R03460, EC 2.5.1.19). Catalysed by 3-phosphoshikimate 1-carboxyvinyltransferase: aroA (PAGA_a2105).
(7) 5-O-(1-Carboxyvinyl)-3-phosphoshikimate <=> Chorismate. 5-O-(1-Carboxyvinyl)-3-phosphoshikimate <=> Chorismate + Orthophosphate (R01714, EC 4.2.3.5). Catalysed by chorismate synthase: aroC (PAGA_a2644).

Tryptophan biosynthesis, chorismate => tryptophan (module M00023, complete in this genome)
(1) Chorismate <=> Anthranilate. Chorismate + Ammonia <=> Anthranilate + Pyruvate + H2O (R00985, EC 4.1.3.27). Catalysed by anthranilate synthase component I: trpE (PAGA_a1667); anthranilate synthase component II: pabA (PAGA_a0271), trpG (PAGA_a1666); anthranilate synthase/phosphoribosyltransferase: trpD (PAGA_a1665). Alternatively: Chorismate + L-Glutamine <=> Anthranilate + Pyruvate + L-Glutamate (R00986, EC 4.1.3.27). Catalysed by anthranilate synthase component I: trpE; anthranilate synthase component II: pabA, trpG; anthranilate synthase/phosphoribosyltransferase: trpD.
(2) Anthranilate <=> N-(5-Phospho-D-ribosyl)anthranilate. N-(5-Phospho-D-ribosyl)anthranilate + Diphosphate <=> Anthranilate + 5-Phospho-alpha-D-ribose 1-diphosphate (R01073, EC 2.4.2.18). Catalysed by anthranilate synthase/phosphoribosyltransferase: trpD.
(3) N-(5-Phospho-D-ribosyl)anthranilate <=> 1-(2-Carboxyphenylamino)-1-deoxy-D-ribulose 5-phosphate (R03509, EC 5.3.1.24). Catalysed by indole-3-glycerol phosphate synthase / phosphoribosylanthranilate isomerase: trpCF (PAGA_a1664).
(4) 1-(2-Carboxyphenylamino)-1-deoxy-D-ribulose 5-phosphate <=> Indoleglycerol phosphate. 1-(2-Carboxyphenylamino)-1-deoxy-D-ribulose 5-phosphate <=> Indoleglycerol phosphate + CO2 + H2O (R03508, EC 4.1.1.48). Catalysed by indole-3-glycerol phosphate synthase / phosphoribosylanthranilate isomerase: trpCF.
(5) Indoleglycerol phosphate <=> L-Tryptophan. L-Serine + Indoleglycerol phosphate <=> L-Tryptophan + D-Glyceraldehyde 3-phosphate + H2O (R02722, EC 4.2.1.20). Catalysed by tryptophan synthase alpha chain: trpA (PAGA_a1662); tryptophan synthase beta chain: trpB (PAGA_a1663).

Glyoxylate cycle (module M00012, complete in this genome)
(1) Acetyl-CoA + Oxaloacetate <=> Citrate. Citrate + CoA <=> Acetyl-CoA + H2O + Oxaloacetate (R00351, EC 2.3.3.1, 2.3.3.5). Catalysed by citrate synthase: gltA (PAGA_a1846); 2-methylcitrate synthase: prpC (PAGA_a2274).
(2) Citrate <=> cis-Aconitate. Citrate <=> cis-Aconitate + H2O (R01325, EC 4.2.1.3). Catalysed by aconitate hydratase 2 / 2-methylisocitrate dehydratase: acnB (PAGA_a0229); aconitate hydratase A / 2-methylisocitrate dehydratase: acnA (PAGA_a0199).
(3) cis-Aconitate <=> Isocitrate. Isocitrate <=> cis-Aconitate + H2O (R01900, EC 4.2.1.3). Catalysed by aconitate hydratase 2 / 2-methylisocitrate dehydratase: acnB; aconitate hydratase A / 2-methylisocitrate dehydratase: acnA.
(4) Isocitrate <=> Glyoxylate. Isocitrate <=> Succinate + Glyoxylate (R00479, EC 4.1.3.1). Catalysed by isocitrate/methylisocitrate lyase: aceA (PAGA_b0127).
(5) Acetyl-CoA + Glyoxylate <=> (S)-Malate. (S)-Malate + CoA <=> Acetyl-CoA + H2O + Glyoxylate (R00472, EC 2.3.3.9). Catalysed by malate synthase: aceB (PAGA_b0124).
(6) (S)-Malate <=> Oxaloacetate. (S)-Malate + NAD+ <=> Oxaloacetate + NADH + H+ (R00342, EC 1.1.1.37). Catalysed by malate dehydrogenase: mdh (PAGA_a3403).

Threonine biosynthesis, aspartate => homoserine => threonine (module M00018, complete in this genome)
(1) L-Aspartate <=> 4-Phospho-L-aspartate. ATP + L-Aspartate <=> ADP + 4-Phospho-L-aspartate (R00480, EC 2.7.2.4). Catalysed by aspartate kinase: lysC (PAGA_a0739), lysC (PAGA_a1592); bifunctional aspartokinase / homoserine dehydrogenase 1: thrA (PAGA_a3009); bifunctional aspartokinase / homoserine dehydrogenase 2: metL (PAGA_a0370).
(2) 4-Phospho-L-aspartate <=> L-Aspartate 4-semialdehyde. L-Aspartate 4-semialdehyde + Orthophosphate + NADP+ <=> 4-Phospho-L-aspartate + NADPH + H+ (R02291, EC 1.2.1.11). Catalysed by aspartate-semialdehyde dehydrogenase: asd (PAGA_a1223), asd (PAGA_b0923).
(3) L-Aspartate 4-semialdehyde <=> L-Homoserine. L-Homoserine + NAD+ <=> L-Aspartate 4-semialdehyde + NADH + H+ (R01773, EC 1.1.1.3). Catalysed by bifunctional aspartokinase / homoserine dehydrogenase 1: thrA; bifunctional aspartokinase / homoserine dehydrogenase 2: metL. Alternatively: L-Homoserine + NADP+ <=> L-Aspartate 4-semialdehyde + NADPH + H+ (R01775, EC 1.1.1.3). Catalysed by bifunctional aspartokinase / homoserine dehydrogenase 1: thrA; bifunctional aspartokinase / homoserine dehydrogenase 2: metL.
(4) L-Homoserine <=> O-Phospho-L-homoserine. ATP + L-Homoserine <=> ADP + O-Phospho-L-homoserine (R01771, EC 2.7.1.39). Catalysed by homoserine kinase: thrB1 (PAGA_a3008).
(5) O-Phospho-L-homoserine <=> L-Threonine. O-Phospho-L-homoserine + H2O <=> L-Threonine + Orthophosphate (R01466, EC 4.2.3.1). Catalysed by threonine synthase: thrC (PAGA_a3007).

Leucine biosynthesis, 2-oxoisovalerate => 2-oxoisocaproate (module M00432, complete in this genome)
(1) 3-Methyl-2-oxobutanoic acid + Acetyl-CoA <=> alpha-Isopropylmalate. alpha-Isopropylmalate + CoA <=> Acetyl-CoA + 3-Methyl-2-oxobutanoic acid + H2O (R01213, EC 2.3.3.13). Catalysed by 2-isopropylmalate synthase: leuA (PAGA_a3767).
(2) alpha-Isopropylmalate <=> (2R,3S)-3-Isopropylmalate. alpha-Isopropylmalate <=> 2-Isopropylmaleate + H2O (R03968, EC 4.2.1.33). Catalysed by 3-isopropylmalate/(R)-2-methylmalate dehydratase large subunit: leuC (PAGA_a3765); 3-isopropylmalate/(R)-2-methylmalate dehydratase small subunit: leuD (PAGA_a3764). Then: (2R,3S)-3-Isopropylmalate <=> 2-Isopropylmaleate + H2O (R04001, EC 4.2.1.33). Catalysed by 3-isopropylmalate/(R)-2-methylmalate dehydratase large subunit: leuC; 3-isopropylmalate/(R)-2-methylmalate dehydratase small subunit: leuD.
(3) (2R,3S)-3-Isopropylmalate => 4-Methyl-2-oxopentanoate. (2R,3S)-3-Isopropylmalate + NAD+ <=> (2S)-2-Isopropyl-3-oxosuccinate + NADH + H+ (R04426, EC 1.1.1.85). Catalysed by 3-isopropylmalate dehydrogenase: leuB (PAGA_a3766). Then: 4-Methyl-2-oxopentanoate + CO2 <=> (2S)-2-Isopropyl-3-oxosuccinate (R01652). Non-enzymatic.

dTDP-L-Rha biosynthesis, Glc-1P => dTDP-L-Rha (module M00793, complete in this genome)
(1) D-Glucose 1-phosphate <=> dTDP-glucose. dTTP + D-Glucose 1-phosphate <=> Diphosphate + dTDP-glucose (R02328, EC 2.7.7.24). Catalysed by glucose-1-phosphate thymidylyltransferase: rfbA (PAGA_a0516).
(2) dTDP-glucose <=> dTDP-4-oxo-6-deoxy-D-glucose. dTDP-glucose <=> dTDP-4-oxo-6-deoxy-D-glucose + H2O (R06513, EC 4.2.1.46). Catalysed by dTDP-glucose 4,6-dehydratase: rfbB (PAGA_a0518).
(3) dTDP-4-oxo-6-deoxy-D-glucose <=> dTDP-4-dehydro-beta-L-rhamnose (R06514, EC 5.1.3.13). Catalysed by dTDP-4-dehydrorhamnose 3,5-epimerase: rfbC (PAGA_a0517).
(4) dTDP-4-dehydro-beta-L-rhamnose <=> dTDP-L-rhamnose. dTDP-L-rhamnose + NADP+ <=> dTDP-4-dehydro-beta-L-rhamnose + NADPH + H+ (R02777, EC 1.1.1.133). Catalysed by dTDP-4-dehydrorhamnose reductase: rfbD (PAGA_a0519).

Cysteine biosynthesis, serine => cysteine (module M00021, complete in this genome)
(1) L-Serine <=> O-Acetyl-L-serine. L-Serine + Acetyl-CoA <=> O-Acetyl-L-serine + CoA (R00586, EC 2.3.1.30). Catalysed by serine O-acetyltransferase: cysE (PAGA_a0820).
(2) O-Acetyl-L-serine + Hydrogen sulfide <=> L-Cysteine. O-Acetyl-L-serine + Hydrogen sulfide <=> L-Cysteine + Acetate (R00897, EC 2.5.1.47). Catalysed by cysteine synthase: cysK (PAGA_a2433).

C5 isoprenoid biosynthesis, non-mevalonate pathway (module M00096, partly present)
(1) D-Glyceraldehyde 3-phosphate + Pyruvate <=> 1-Deoxy-D-xylulose 5-phosphate. Pyruvate + D-Glyceraldehyde 3-phosphate <=> 1-Deoxy-D-xylulose 5-phosphate + CO2 (R05636, EC 2.2.1.7). Catalysed by 1-deoxy-D-xylulose-5-phosphate synthase: dxs (PAGA_a2992).
(2) 1-Deoxy-D-xylulose 5-phosphate <=> 2-C-Methyl-D-erythritol 4-phosphate. 2-C-Methyl-D-erythritol 4-phosphate + NADP+ <=> 1-Deoxy-D-xylulose 5-phosphate + NADPH + H+ (R05688, EC 1.1.1.267). Catalysed by 1-deoxy-D-xylulose-5-phosphate reductoisomerase: dxr (PAGA_a1280).
(3) 2-C-Methyl-D-erythritol 4-phosphate <=> 4-(Cytidine 5'-diphospho)-2-C-methyl-D-erythritol. 2-C-Methyl-D-erythritol 4-phosphate + CTP <=> 4-(Cytidine 5'-diphospho)-2-C-methyl-D-erythritol + Diphosphate (R05633, EC 2.7.7.60). Catalysed by 2-C-methyl-D-erythritol 4-phosphate cytidylyltransferase: ispD (PAGA_a0874).
(4) 4-(Cytidine 5'-diphospho)-2-C-methyl-D-erythritol <=> 2-Phospho-4-(cytidine 5'-diphospho)-2-C-methyl-D-erythritol. 4-(Cytidine 5'-diphospho)-2-C-methyl-D-erythritol + ATP <=> 2-Phospho-4-(cytidine 5'-diphospho)-2-C-methyl-D-erythritol + ADP (R05634, EC 2.7.1.148). Catalysed by 4-diphosphocytidyl-2-C-methyl-D-erythritol kinase: ispE (PAGA_a1336).
(5) 2-Phospho-4-(cytidine 5'-diphospho)-2-C-methyl-D-erythritol <=> 2-C-Methyl-D-erythritol 2,4-cyclodiphosphate. 2-Phospho-4-(cytidine 5'-diphospho)-2-C-methyl-D-erythritol <=> 2-C-Methyl-D-erythritol 2,4-cyclodiphosphate + CMP (R05637, EC 4.6.1.12). Catalysed by 2-C-methyl-D-erythritol 2,4-cyclodiphosphate synthase: ispF (PAGA_a0876).
(6) 2-C-Methyl-D-erythritol 2,4-cyclodiphosphate <=> 1-Hydroxy-2-methyl-2-butenyl 4-diphosphate. 2-C-Methyl-D-erythritol 2,4-cyclodiphosphate + 2 Reduced ferredoxin <=> 1-Hydroxy-2-methyl-2-butenyl 4-diphosphate + H2O + 2 Oxidized ferredoxin (R08689, EC 1.17.7.1). Catalysed by (E)-4-hydroxy-3-methylbut-2-enyl-diphosphate synthase: ispG (PAGA_b0241). Alternatively: 1-Hydroxy-2-methyl-2-butenyl 4-diphosphate + H2O + Oxidized flavodoxin <=> 2-C-Methyl-D-erythritol 2,4-cyclodiphosphate + Reduced flavodoxin (R10859, EC 1.17.7.3). Catalysed by (E)-4-hydroxy-3-methylbut-2-enyl-diphosphate synthase: ispG.
